Tyrosine metabolism in Oceanobacillus picturae strain S1
Subsystem of AGORA 1.03 Oceanobacillus picturae strain S1, a genome-scale metabolic model of Oceanobacillus picturae strain S1. It holds 6 reactions and 8 genes.

1. 3, 4-Dihydroxyphenylethyleneglycol:NAD+ Oxidoreductase (34DHOXPEGOX), EC 1.1.1.1
   3,4-Dihydroxymandelaldehyde + H+ + NADH <=> 3,4-Dihydroxyphenylethyleneglycol + NAD+  (cytosol)
   Genes: g.242144.CDS.2934 or g.242144.CDS.965

2. 3-Hydroxyphenylacetate,NADH:oxygen oxidoreductase (3-hydroxylating) (3HPHACOX)
   3-Hydroxyphenylacetate + H+ + NADH + O2 => (3,4-dihydroxyphenyl)acetate + H2O + NAD+  (cytosol)
   Genes: g.242144.CDS.3056

3. 4-hydroxyphenylacetate,nadh[c]:oxygen oxidoreductase (3-hydroxylating) (4HP34DHPD)
   4-hydroxyphenylacetate + H+ + NADH + O2 => (3,4-dihydroxyphenyl)acetate + H2O + NAD+  (cytosol)
   Genes: g.242144.CDS.3056

4. prephenate dehydrogenase (PPND), EC 1.3.1.12
   NAD+ + Prephenate => 3-(4-hydroxyphenyl)pyruvate + CO2 + NADH  (cytosol)
   Genes: g.242144.CDS.826

5. Tyrosine Transaminase (TYRTA), EC 2.6.1.1, 2.6.1.5, 2.6.1.57
   2-Oxoglutarate + L-tyrosine <=> 3-(4-hydroxyphenyl)pyruvate + L-glutamate(1-)  (cytosol)
   Genes: (g.242144.CDS.1865 or g.242144.CDS.580) or ((g.242144.CDS.2226 or g.242144.CDS.28) and g.242144.CDS.28)

6. PrephenateNADP+ oxidoreductase(decarboxylating) (PPND2), EC 1.3.1.13
   NADP+ + Prephenate => 3-(4-hydroxyphenyl)pyruvate + CO2 + NADPH  (cytosol)
   Genes: g.242144.CDS.826